Transport, extracellular in Sarcina nov ERR1203922
Subsystem of AGORA2 Sarcina nov ERR1203922, a genome-scale metabolic model of Sarcina nov ERR1203922, version 2.01. It holds 123 reactions and 109 genes.

reaction | equation | compartment | EC | gene rule | PMID
26DAPt2r: meso-2,6-Diaminoheptanedioate transport via proton symport, reversible | meso-2,6-Diaminoheptanedioate [extracellular space] + H+ [extracellular space] ⇌ meso-2,6-Diaminoheptanedioate [cytosol] + H+ [cytosol] | several | - | - | -
ACALDt: Acetaldehyde Reversible Transport | Acetaldehyde [extracellular space] ⇌ Acetaldehyde [cytosol] | several | - | - | -
ACGApts: N-Acetyl-D-glucosamine transport via PEP:Pyr PTS | N-acetyl-D-glucosamine [extracellular space] + Phosphoenolpyruvate [cytosol] → N-acetyl-D-glucosamine 6-phosphate(2-) [cytosol] + Pyruvate [cytosol] | several | 2.7.1.69 | ERR1203922.contigs.RAST.CDS.1044 and (ERR1203922.contigs.RAST.CDS.1848 or ERR1203922.contigs.RAST.CDS.181) and unknown gene and (ERR1203922.contigs.RAST.CDS.181 or ERR1203922.contigs.RAST.CDS.1848) | -
ACtr: acetate transporter | Acetate [extracellular space] ⇌ Acetate [cytosol] | several | - | - | -
ADOCBLabc: Adenosylcobalamin transport via ABC system | Adenosylcobalamin [extracellular space] + ATP [cytosol] + H2O [cytosol] → Adenosylcobalamin [cytosol] + ADP [cytosol] + H+ [cytosol] + phosphate [cytosol] | several | - | (ERR1203922.contigs.RAST.CDS.2170 or ERR1203922.contigs.RAST.CDS.2303) and (ERR1203922.contigs.RAST.CDS.2171 or ERR1203922.contigs.RAST.CDS.1741 or ERR1203922.contigs.RAST.CDS.2302) and (ERR1203922.contigs.RAST.CDS.2304 or ERR1203922.contigs.RAST.CDS.2169) | -
ALAASPabc: L-alanyl-L-aspartate transport via ABC system | L-alanyl-L-aspartate [extracellular space] + ATP [cytosol] + H2O [cytosol] → ADP [cytosol] + L-alanyl-L-aspartate [cytosol] + H+ [cytosol] + phosphate [cytosol] | several | - | ERR1203922.contigs.RAST.CDS.954 or ERR1203922.contigs.RAST.CDS.956 or ERR1203922.contigs.RAST.CDS.955 or (ERR1203922.contigs.RAST.CDS.941 or ERR1203922.contigs.RAST.CDS.958) | -
ALAGLNabc: L-alanyl-L-glutamine transport via ABC system | L-alanyl-L-glutamine [extracellular space] + ATP [cytosol] + H2O [cytosol] → ADP [cytosol] + L-alanyl-L-glutamine [cytosol] + H+ [cytosol] + phosphate [cytosol] | several | - | ERR1203922.contigs.RAST.CDS.954 or ERR1203922.contigs.RAST.CDS.956 or ERR1203922.contigs.RAST.CDS.955 or (ERR1203922.contigs.RAST.CDS.958 or ERR1203922.contigs.RAST.CDS.941) | -
ALAGLUabc: L-alanyl-L-glutamate transport via ABC system | L-alanyl-L-glutamate [extracellular space] + ATP [cytosol] + H2O [cytosol] → ADP [cytosol] + L-alanyl-L-glutamate [cytosol] + H+ [cytosol] + phosphate [cytosol] | several | - | ERR1203922.contigs.RAST.CDS.954 or ERR1203922.contigs.RAST.CDS.956 or ERR1203922.contigs.RAST.CDS.955 or (ERR1203922.contigs.RAST.CDS.958 or ERR1203922.contigs.RAST.CDS.941) | -
ALAGLYabc: L-alanylglycine transport via ABC system | L-alanylglycine [extracellular space] + ATP [cytosol] + H2O [cytosol] → ADP [cytosol] + L-alanylglycine [cytosol] + H+ [cytosol] + phosphate [cytosol] | several | - | ERR1203922.contigs.RAST.CDS.954 or ERR1203922.contigs.RAST.CDS.956 or ERR1203922.contigs.RAST.CDS.955 or (ERR1203922.contigs.RAST.CDS.958 or ERR1203922.contigs.RAST.CDS.941) | -
ALAHISabc: L-alanyl-L-histidine transport via ABC system | L-alanyl-L-histidine [extracellular space] + ATP [cytosol] + H2O [cytosol] → ADP [cytosol] + L-alanyl-L-histidine [cytosol] + H+ [cytosol] + phosphate [cytosol] | several | - | ERR1203922.contigs.RAST.CDS.954 or ERR1203922.contigs.RAST.CDS.956 or ERR1203922.contigs.RAST.CDS.955 or (ERR1203922.contigs.RAST.CDS.941 or ERR1203922.contigs.RAST.CDS.958) | -
ALALEUabc: L-alanyl-L-leucine transport via ABC system | L-alanyl-L-leucine [extracellular space] + ATP [cytosol] + H2O [cytosol] → ADP [cytosol] + L-alanyl-L-leucine [cytosol] + H+ [cytosol] + phosphate [cytosol] | several | - | ERR1203922.contigs.RAST.CDS.954 or ERR1203922.contigs.RAST.CDS.956 or ERR1203922.contigs.RAST.CDS.955 or (ERR1203922.contigs.RAST.CDS.958 or ERR1203922.contigs.RAST.CDS.941) | -
ALATHRabc: L-alanyl-L-threonine transport via ABC system | L-alanyl-L-threonine [extracellular space] + ATP [cytosol] + H2O [cytosol] → ADP [cytosol] + L-alanyl-L-threonine [cytosol] + H+ [cytosol] + phosphate [cytosol] | several | - | ERR1203922.contigs.RAST.CDS.954 or ERR1203922.contigs.RAST.CDS.956 or ERR1203922.contigs.RAST.CDS.955 or (ERR1203922.contigs.RAST.CDS.941 or ERR1203922.contigs.RAST.CDS.958) | -
ALAt2r: L-Alanine Reversible Transport via Proton Symport | L-alanine [extracellular space] + H+ [extracellular space] ⇌ L-alanine [cytosol] + H+ [cytosol] | several | - | ERR1203922.contigs.RAST.CDS.2532 | -
ARBTpts: arbutin transport via PEP:Pyr PTS | Arbutin [extracellular space] + Phosphoenolpyruvate [cytosol] → Arbutin 6-phosphate [cytosol] + Pyruvate [cytosol] | several | - | unknown gene and ERR1203922.contigs.RAST.CDS.1044 and unknown genes | -
ARBabc: L-arabinose transport via ABC system | L-arabinose [extracellular space] + ATP [cytosol] + H2O [cytosol] → ADP [cytosol] + L-arabinose [cytosol] + H+ [cytosol] + phosphate [cytosol] | several | 3.6.3.17 | (ERR1203922.contigs.RAST.CDS.1805 and (ERR1203922.contigs.RAST.CDS.1803 or ERR1203922.contigs.RAST.CDS.2417 or ERR1203922.contigs.RAST.CDS.2154 or ERR1203922.contigs.RAST.CDS.1385 or ERR1203922.contigs.RAST.CDS.2157 or ERR1203922.contigs.RAST.CDS.1855) and (ERR1203922.contigs.RAST.CDS.1804 or ERR1203922.contigs.RAST.CDS.2413)) or (ERR1203922.contigs.RAST.CDS.1806 or ERR1203922.contigs.RAST.CDS.1032) | -
ARGt2: L arginine transport in via proton symport | L-arginine [extracellular space] + H+ [extracellular space] → L-arginine [cytosol] + H+ [cytosol] | several | - | - | -
r1667: Y+Lat2 Utilized Transport | L-arginine [extracellular space] + Ornithine [cytosol] ⇌ L-arginine [cytosol] + Ornithine [extracellular space] | several | - | ERR1203922.contigs.RAST.CDS.239 or ERR1203922.contigs.RAST.CDS.2063 or ERR1203922.contigs.RAST.CDS.918 | -
ASPt2r: L-aspartate reversible transport via proton symport | L-aspartate [extracellular space] + H+ [extracellular space] ⇌ L-aspartate [cytosol] + H+ [cytosol] | several | - | ERR1203922.contigs.RAST.CDS.1123 | -
BHBtp: Transport of (R)-3-hydroxybutanoate [extraorganism-cytosol](passive) | (R)-3-hydroxybutyrate [extracellular space] ⇌ (R)-3-hydroxybutyrate [cytosol] | several | - | ERR1203922.contigs.RAST.CDS.1764 | -
BTNabc: Biotin transport via ABC system | ATP [cytosol] + Biotin [extracellular space] + H2O [cytosol] → ADP [cytosol] + Biotin [cytosol] + H+ [cytosol] + phosphate [cytosol] | several | - | ERR1203922.contigs.RAST.CDS.2948 | -
CADVt: Lysine/Cadaverine antiporter | 1,5-Diaminopentane [cytosol] + H+ [extracellular space] + L-lysine [extracellular space] ⇌ 1,5-Diaminopentane [extracellular space] + H+ [cytosol] + L-lysine [cytosol] | several | - | ERR1203922.contigs.RAST.CDS.17 | -
LYSt2r: L-lysine reversible transport via proton symport | H+ [extracellular space] + L-lysine [extracellular space] ⇌ H+ [cytosol] + L-lysine [cytosol] | several | - | ERR1203922.contigs.RAST.CDS.2248 | -
CAt4i: Calcium transport via proton antiport, irreversible | calcium(2+) [extracellular space] + H+ [cytosol] → calcium(2+) [cytosol] + H+ [extracellular space] | several | - | ERR1203922.contigs.RAST.CDS.1302 or ERR1203922.contigs.RAST.CDS.2927 | -
CBL1abc: Cob(1)alamin transport via ABC system | ATP [cytosol] + Cob(I)alamin [extracellular space] + H2O [cytosol] → ADP [cytosol] + Cob(I)alamin [cytosol] + H+ [cytosol] + phosphate [cytosol] | several | 3.6.3.33 | (ERR1203922.contigs.RAST.CDS.2303 or ERR1203922.contigs.RAST.CDS.2170) and unknown gene and (ERR1203922.contigs.RAST.CDS.1741 or ERR1203922.contigs.RAST.CDS.2302 or ERR1203922.contigs.RAST.CDS.2171) and (ERR1203922.contigs.RAST.CDS.2304 or ERR1203922.contigs.RAST.CDS.2169) | -
CBL2abc: Cob(II)alamin transport via ABC system | ATP [cytosol] + Cob(II)alamin [extracellular space] + H2O [cytosol] → ADP [cytosol] + Cob(II)alamin [cytosol] + H+ [cytosol] + phosphate [cytosol] | several | - | (ERR1203922.contigs.RAST.CDS.2304 or ERR1203922.contigs.RAST.CDS.2169) and (ERR1203922.contigs.RAST.CDS.2171 or ERR1203922.contigs.RAST.CDS.2302 or ERR1203922.contigs.RAST.CDS.1741) and (ERR1203922.contigs.RAST.CDS.2170 or ERR1203922.contigs.RAST.CDS.2303) | -
CELBpts: cellobiose transport via PEPPyr PTS | cellobiose [extracellular space] + Phosphoenolpyruvate [cytosol] → 6-Phospho-beta-D-glucosyl-(1,4)-D-glucose [cytosol] + Pyruvate [cytosol] | several | - | (ERR1203922.contigs.RAST.CDS.683 and unknown gene) or ERR1203922.contigs.RAST.CDS.1537 | -
CGLYabc: L-cysteinylglycine transport via ABC system | ATP [cytosol] + L-cysteinylglycine [extracellular space] + H2O [cytosol] → ADP [cytosol] + L-cysteinylglycine [cytosol] + H+ [cytosol] + phosphate [cytosol] | several | - | ERR1203922.contigs.RAST.CDS.954 or ERR1203922.contigs.RAST.CDS.956 or ERR1203922.contigs.RAST.CDS.955 or (ERR1203922.contigs.RAST.CDS.941 or ERR1203922.contigs.RAST.CDS.958) | -
CHLabc: choline transport via ABC system | ATP [cytosol] + Choline [extracellular space] + H2O [cytosol] → ADP [cytosol] + Choline [cytosol] + H+ [cytosol] + phosphate [cytosol] | several | - | unknown gene and ERR1203922.contigs.RAST.CDS.625 and unknown genes | -
CHOLabc: Choline ABC transport | ATP [cytosol] + Choline sulfate [extracellular space] + H2O [cytosol] → ADP [cytosol] + Choline sulfate [cytosol] + H+ [cytosol] + phosphate [cytosol] | several | - | unknown genes and ERR1203922.contigs.RAST.CDS.625 and unknown gene | -
CO2t: CO2 Transporter via Diffusion | CO2 [extracellular space] ⇌ CO2 [cytosol] | several | - | - | -
COBALTt5: cobalt transport in/out via permease (no H+) | Co2+ [cytosol] ⇌ Co2+ [extracellular space] | several | - | ERR1203922.contigs.RAST.CDS.2083 or ERR1203922.contigs.RAST.CDS.124 | -
CRNabc: L-carnitine transport via ABC system | ATP [cytosol] + L-Carnitine [extracellular space] + H2O [cytosol] → ADP [cytosol] + L-Carnitine [cytosol] + H+ [cytosol] + phosphate [cytosol] | several | - | ERR1203922.contigs.RAST.CDS.625 and unknown genes | -
DALAt2r: D-Alanine Transport via Proton Symport | D-alanine [extracellular space] + H+ [extracellular space] ⇌ D-alanine [cytosol] + H+ [cytosol] | several | - | ERR1203922.contigs.RAST.CDS.2532 | -
DRIBabc: Deoxyribose transport via ABC system | ATP [cytosol] + 2-deoxy-D-ribose [extracellular space] + H2O [cytosol] → ADP [cytosol] + 2-deoxy-D-ribose [cytosol] + H+ [cytosol] + phosphate [cytosol] | several | - | ERR1203922.contigs.RAST.CDS.2862 and ERR1203922.contigs.RAST.CDS.2863 and ERR1203922.contigs.RAST.CDS.2861 and ERR1203922.contigs.RAST.CDS.2864 | -
D_LACt2: D-Lactate Transport via Proton Symport | H+ [extracellular space] + D-lactate [extracellular space] ⇌ H+ [cytosol] + D-lactate [cytosol] | several | - | - | -
ETHAt2: Ethanolamine transport in via proton symport | Ethanolamine [extracellular space] + H+ [extracellular space] → Ethanolamine [cytosol] + H+ [cytosol] | several | - | ERR1203922.contigs.RAST.CDS.1632 | -
ETOHt2r: ethanol reversible transport via proton symport | Ethanol [extracellular space] + H+ [extracellular space] ⇌ Ethanol [cytosol] + H+ [cytosol] | several | - | - | -
FE2abc: iron (II) transport via ABC system | ATP [cytosol] + Fe2+ [extracellular space] + H2O [cytosol] → ADP [cytosol] + Fe2+ [cytosol] + H+ [cytosol] + phosphate [cytosol] | several | - | ERR1203922.contigs.RAST.CDS.2832 or ERR1203922.contigs.RAST.CDS.1902 or ERR1203922.contigs.RAST.CDS.1773 | -
FE3abc: iron (III) transport via ABC system | ATP [cytosol] + Fe3+ [extracellular space] + H2O [cytosol] → ADP [cytosol] + Fe3+ [cytosol] + H+ [cytosol] + phosphate [cytosol] | several | 3.6.3.30 | - | -
FECRMabc: Ferrichrome transport via ABC module | ATP [cytosol] + Ferrichrome [extracellular space] + H2O [cytosol] → ADP [cytosol] + Ferrichrome [cytosol] + H+ [cytosol] + phosphate [cytosol] | several | - | unknown genes and ERR1203922.contigs.RAST.CDS.1724 and unknown gene | -
FEDCabc: iron (III) dicitrate transport via ABC system | ATP [cytosol] + 2 Citrate [extracellular space] + Fe3+ [extracellular space] + H2O [cytosol] → ADP [cytosol] + 2 Citrate [cytosol] + Fe3+ [cytosol] + H+ [cytosol] + phosphate [cytosol] | several | - | ERR1203922.contigs.RAST.CDS.1742 or ERR1203922.contigs.RAST.CDS.1743 | -
FORt2r: formate transport in via proton symport | Formate [extracellular space] + H+ [extracellular space] ⇌ Formate [cytosol] + H+ [cytosol] | several | - | ERR1203922.contigs.RAST.CDS.50 | -
FRUpts: D-fructose transport via PEP:Pyr PTS | D-Fructose [extracellular space] + Phosphoenolpyruvate [cytosol] → D-Fructose 1-phosphate [cytosol] + Pyruvate [cytosol] | several | - | ERR1203922.contigs.RAST.CDS.653 and ERR1203922.contigs.RAST.CDS.653 and ERR1203922.contigs.RAST.CDS.1044 and unknown gene and ERR1203922.contigs.RAST.CDS.653 | -
GALTpts: Galactitol transport via PEP:Pyr PTS | galactitol [extracellular space] + Phosphoenolpyruvate [cytosol] → Galactitol 1-phosphate [cytosol] + Pyruvate [cytosol] | several | - | unknown genes and ERR1203922.contigs.RAST.CDS.1044 and unknown gene | -
GALabc: D-galactose transport via ABC system | ATP [cytosol] + D-Galactose [extracellular space] + H2O [cytosol] → ADP [cytosol] + D-Galactose [cytosol] + H+ [cytosol] + phosphate [cytosol] | several | 3.6.3.17 | ERR1203922.contigs.RAST.CDS.1333 and ERR1203922.contigs.RAST.CDS.1331 and ERR1203922.contigs.RAST.CDS.1332 | -
GAMpts: D-glucosamine transport via PEP:Pyr PTS | D-Glucosamine [extracellular space] + Phosphoenolpyruvate [cytosol] → D-Glucosamine 6-phosphate [cytosol] + Pyruvate [cytosol] | several | - | ERR1203922.contigs.RAST.CDS.1044 and unknown gene | -
GCALDt: Glycoaldehydye reversible transport | glycolaldehyde [extracellular space] ⇌ glycolaldehyde [cytosol] | several | - | - | -
GLCabc: D-glucose transport via ABC system | ATP [cytosol] + D-glucose [extracellular space] + H2O [cytosol] → ADP [cytosol] + D-glucose [cytosol] + H+ [cytosol] + phosphate [cytosol] | several | 3.6.3.17 | (ERR1203922.contigs.RAST.CDS.1805 and (ERR1203922.contigs.RAST.CDS.1804 or ERR1203922.contigs.RAST.CDS.2413) and (ERR1203922.contigs.RAST.CDS.2417 or ERR1203922.contigs.RAST.CDS.1803 or ERR1203922.contigs.RAST.CDS.2157 or ERR1203922.contigs.RAST.CDS.1855 or ERR1203922.contigs.RAST.CDS.1385 or ERR1203922.contigs.RAST.CDS.2154)) or (ERR1203922.contigs.RAST.CDS.1806 or ERR1203922.contigs.RAST.CDS.1032) | -
GLCpts: D-glucose transport via PEP:Pyr PTS | D-glucose [extracellular space] + Phosphoenolpyruvate [cytosol] → D-Glucose 6-phosphate [cytosol] + Pyruvate [cytosol] | several | - | (ERR1203922.contigs.RAST.CDS.2339 and ERR1203922.contigs.RAST.CDS.2339 and (ERR1203922.contigs.RAST.CDS.2339 or ERR1203922.contigs.RAST.CDS.182)) or (ERR1203922.contigs.RAST.CDS.2339 and unknown gene and ERR1203922.contigs.RAST.CDS.2339 and ERR1203922.contigs.RAST.CDS.1044 and (ERR1203922.contigs.RAST.CDS.182 or ERR1203922.contigs.RAST.CDS.2339)) or (ERR1203922.contigs.RAST.CDS.158 and ERR1203922.contigs.RAST.CDS.158) | -
GLUABUTt7: 4-aminobutyrate/glutamate antiport | 4-Aminobutanoate [cytosol] + L-glutamate [extracellular space] ⇌ 4-Aminobutanoate [extracellular space] + L-glutamate [cytosol] | several | - | ERR1203922.contigs.RAST.CDS.2435 or ERR1203922.contigs.RAST.CDS.1445 | -
GLUt2r: L-glutamate transport via proton symport, reversible | L-glutamate [extracellular space] + H+ [extracellular space] ⇌ L-glutamate [cytosol] + H+ [cytosol] | several | - | ERR1203922.contigs.RAST.CDS.1123 | -
GLYASNabc: Glycyl-L-asparagine transport via ABC system | ATP [cytosol] + Glycyl-L-asparagine [extracellular space] + H2O [cytosol] → ADP [cytosol] + Glycyl-L-asparagine [cytosol] + H+ [cytosol] + phosphate [cytosol] | several | - | ERR1203922.contigs.RAST.CDS.954 or ERR1203922.contigs.RAST.CDS.956 or ERR1203922.contigs.RAST.CDS.955 or (ERR1203922.contigs.RAST.CDS.941 or ERR1203922.contigs.RAST.CDS.958) | -
GLYASPabc: Glycyl-L-aspartate transport via ABC system | ATP [cytosol] + Glycyl-L-aspartate [extracellular space] + H2O [cytosol] → ADP [cytosol] + Glycyl-L-aspartate [cytosol] + H+ [cytosol] + phosphate [cytosol] | several | - | ERR1203922.contigs.RAST.CDS.954 or ERR1203922.contigs.RAST.CDS.956 or ERR1203922.contigs.RAST.CDS.955 or (ERR1203922.contigs.RAST.CDS.958 or ERR1203922.contigs.RAST.CDS.941) | -
GLYBabc: Glycine betaine transport via ABC system | ATP [cytosol] + glycine betaine [extracellular space] + H2O [cytosol] → ADP [cytosol] + glycine betaine [cytosol] + H+ [cytosol] + phosphate [cytosol] | several | - | ERR1203922.contigs.RAST.CDS.626 | -
GLYCYSabc: Gly-Cys ABC transporter | ATP [cytosol] + Gly-Cys [extracellular space] + H2O [cytosol] → ADP [cytosol] + Gly-Cys [cytosol] + H+ [cytosol] + phosphate [cytosol] | several | - | ERR1203922.contigs.RAST.CDS.954 or ERR1203922.contigs.RAST.CDS.956 or ERR1203922.contigs.RAST.CDS.955 or (ERR1203922.contigs.RAST.CDS.941 or ERR1203922.contigs.RAST.CDS.958) | -
GLYCt: Glycerol Transport via Channel | Glycerol [cytosol] ⇌ Glycerol [extracellular space] | several | - | ERR1203922.contigs.RAST.CDS.1947 or ERR1203922.contigs.RAST.CDS.708 | -
GLYGLNabc: Glycyl-L-glutamine transport via ABC system | ATP [cytosol] + Glycyl-L-glutamine [extracellular space] + H2O [cytosol] → ADP [cytosol] + Glycyl-L-glutamine [cytosol] + H+ [cytosol] + phosphate [cytosol] | several | - | ERR1203922.contigs.RAST.CDS.954 or ERR1203922.contigs.RAST.CDS.956 or ERR1203922.contigs.RAST.CDS.955 or (ERR1203922.contigs.RAST.CDS.941 or ERR1203922.contigs.RAST.CDS.958) | -
GLYGLUabc: Glycyl-L-glutamate transport via ABC system | ATP [cytosol] + Glycyl-L-glutamate [extracellular space] + H2O [cytosol] → ADP [cytosol] + Glycyl-L-glutamate [cytosol] + H+ [cytosol] + phosphate [cytosol] | several | - | ERR1203922.contigs.RAST.CDS.954 or ERR1203922.contigs.RAST.CDS.956 or ERR1203922.contigs.RAST.CDS.955 or (ERR1203922.contigs.RAST.CDS.958 or ERR1203922.contigs.RAST.CDS.941) | -
GLYLEUPEPT1tc: Transport of Glycylleucine by the Apical Pept1 Amino Acid Transporters | Glycylleucine [extracellular space] + H+ [extracellular space] → Glycylleucine [cytosol] + H+ [cytosol] | several | - | ERR1203922.contigs.RAST.CDS.954 or ERR1203922.contigs.RAST.CDS.956 or ERR1203922.contigs.RAST.CDS.955 or (ERR1203922.contigs.RAST.CDS.958 or ERR1203922.contigs.RAST.CDS.941) | -
GLYMETabc: Glycyl-L-methionine transport via ABC system | ATP [cytosol] + Glycyl-L-methionine [extracellular space] + H2O [cytosol] → ADP [cytosol] + Glycyl-L-methionine [cytosol] + H+ [cytosol] + phosphate [cytosol] | several | - | ERR1203922.contigs.RAST.CDS.954 or ERR1203922.contigs.RAST.CDS.956 or ERR1203922.contigs.RAST.CDS.955 or (ERR1203922.contigs.RAST.CDS.958 or ERR1203922.contigs.RAST.CDS.941) | -
GLYPHEabc: Glycyl-L-phenylalanine transport via ABC system | ATP [cytosol] + Glycylphenylalanine [extracellular space] + H2O [cytosol] → ADP [cytosol] + Glycylphenylalanine [cytosol] + H+ [cytosol] + phosphate [cytosol] | several | - | ERR1203922.contigs.RAST.CDS.954 or ERR1203922.contigs.RAST.CDS.956 or ERR1203922.contigs.RAST.CDS.955 or (ERR1203922.contigs.RAST.CDS.958 or ERR1203922.contigs.RAST.CDS.941) | -
GLYPROabc: Glycyl-L-proline transport via ABC system | ATP [cytosol] + Glycylproline [extracellular space] + H2O [cytosol] → ADP [cytosol] + Glycylproline [cytosol] + H+ [cytosol] + phosphate [cytosol] | several | - | ERR1203922.contigs.RAST.CDS.954 or ERR1203922.contigs.RAST.CDS.956 or ERR1203922.contigs.RAST.CDS.955 or (ERR1203922.contigs.RAST.CDS.958 or ERR1203922.contigs.RAST.CDS.941) | -
GLYTYRabc: Glycyl-L-tyrosine transport via ABC system | ATP [cytosol] + Glycyl-L-tyrosine [extracellular space] + H2O [cytosol] → ADP [cytosol] + Glycyl-L-tyrosine [cytosol] + H+ [cytosol] + phosphate [cytosol] | several | - | ERR1203922.contigs.RAST.CDS.954 or ERR1203922.contigs.RAST.CDS.956 or ERR1203922.contigs.RAST.CDS.955 or (ERR1203922.contigs.RAST.CDS.941 or ERR1203922.contigs.RAST.CDS.958) | -
H2Ot: H2O Transport via Diffusion | H2O [extracellular space] ⇌ H2O [cytosol] | several | - | - | -
H2td: hydrogen transport | Hydrogen [cytosol] ⇌ Hydrogen [extracellular space] | several | - | - | -
HEMEti: Heme transport via ABC system | ATP [cytosol] + H2O [cytosol] + Protoheme [extracellular space] → ADP [cytosol] + H+ [cytosol] + Protoheme [cytosol] + phosphate [cytosol] | several | 3.6.3.41 | - | -
HISt2r: L-histidine reversible transport via proton symport | H+ [extracellular space] + L-histidine [extracellular space] ⇌ H+ [cytosol] + L-histidine [cytosol] | several | - | - | -
HYXNt: Hypoxanthine Transport | Hypoxanthine [extracellular space] ⇌ Hypoxanthine [cytosol] | several | - | ERR1203922.contigs.RAST.CDS.2740 or ERR1203922.contigs.RAST.CDS.2917 | -
ILEt2r: L-isoleucine reversible transport via proton symport | H+ [extracellular space] + L-isoleucine [extracellular space] ⇌ H+ [cytosol] + L-isoleucine [cytosol] | several | - | ERR1203922.contigs.RAST.CDS.442 or ERR1203922.contigs.RAST.CDS.1257 or ERR1203922.contigs.RAST.CDS.933 | -
LEUt2r: L-leucine reversible transport via proton symport | H+ [extracellular space] + L-leucine [extracellular space] ⇌ H+ [cytosol] + L-leucine [cytosol] | several | - | ERR1203922.contigs.RAST.CDS.933 or ERR1203922.contigs.RAST.CDS.1257 or ERR1203922.contigs.RAST.CDS.442 | -
L_LACt2r: L-Lactate Reversible Transport via Proton Symport | H+ [extracellular space] + L-lactate [extracellular space] ⇌ H+ [cytosol] + L-lactate [cytosol] | several | - | ERR1203922.contigs.RAST.CDS.833 | -
MALTHXabc: maltohexaose transport via ABC system | ATP [cytosol] + H2O [cytosol] + Maltohexaose [extracellular space] → ADP [cytosol] + H+ [cytosol] + Maltohexaose [cytosol] + phosphate [cytosol] | several | - | ERR1203922.contigs.RAST.CDS.1029 or ERR1203922.contigs.RAST.CDS.1028 or ERR1203922.contigs.RAST.CDS.1030 | -
MALTTRabc: Maltotriose transport via ABC system | ATP [cytosol] + H2O [cytosol] + maltotriose [extracellular space] → ADP [cytosol] + H+ [cytosol] + maltotriose [cytosol] + phosphate [cytosol] | several | 3.6.3 | ERR1203922.contigs.RAST.CDS.1028 and ERR1203922.contigs.RAST.CDS.1029 and unknown gene and ERR1203922.contigs.RAST.CDS.1030 | -
MALTabc: maltose transport via ABC system | ATP [cytosol] + H2O [cytosol] + Maltose [extracellular space] → ADP [cytosol] + H+ [cytosol] + Maltose [cytosol] + phosphate [cytosol] | several | 3.6.3.19 | (ERR1203922.contigs.RAST.CDS.1805 and (ERR1203922.contigs.RAST.CDS.2154 or ERR1203922.contigs.RAST.CDS.2157 or ERR1203922.contigs.RAST.CDS.1385 or ERR1203922.contigs.RAST.CDS.1855 or ERR1203922.contigs.RAST.CDS.1803 or ERR1203922.contigs.RAST.CDS.2417) and (ERR1203922.contigs.RAST.CDS.1804 or ERR1203922.contigs.RAST.CDS.2413)) or (ERR1203922.contigs.RAST.CDS.1032 or ERR1203922.contigs.RAST.CDS.1806) or (ERR1203922.contigs.RAST.CDS.1028 and ERR1203922.contigs.RAST.CDS.1029 and ERR1203922.contigs.RAST.CDS.1030) | -
MALTpts: maltose transport via PEP:Pyr PTS | Maltose [extracellular space] + Phosphoenolpyruvate [cytosol] → Maltose 6-phosphate [cytosol] + Pyruvate [cytosol] | several | - | unknown gene and ERR1203922.contigs.RAST.CDS.158 and ERR1203922.contigs.RAST.CDS.158 and ERR1203922.contigs.RAST.CDS.1044 | -
MANpts: D-mannose transport via PEP:Pyr PTS | D-Mannose [extracellular space] + Phosphoenolpyruvate [cytosol] → D-Mannose 6-phosphate [cytosol] + Pyruvate [cytosol] | several | - | (ERR1203922.contigs.RAST.CDS.1713 or ERR1203922.contigs.RAST.CDS.3031 or ERR1203922.contigs.RAST.CDS.847) or (unknown gene and ERR1203922.contigs.RAST.CDS.1714 and ERR1203922.contigs.RAST.CDS.1715 and ERR1203922.contigs.RAST.CDS.1715 and ERR1203922.contigs.RAST.CDS.1044) | -
MELIBt2r: Melibiose transport in via symport, reversible | H+ [extracellular space] + Melibiose [extracellular space] ⇌ H+ [cytosol] + Melibiose [cytosol] | several | - | ERR1203922.contigs.RAST.CDS.1767 | -
METALAabc: L-methionyl-L-alanine transport via ABC system | ATP [cytosol] + H2O [cytosol] + L-methionyl-L-alanine [extracellular space] → ADP [cytosol] + H+ [cytosol] + L-methionyl-L-alanine [cytosol] + phosphate [cytosol] | several | - | ERR1203922.contigs.RAST.CDS.954 or ERR1203922.contigs.RAST.CDS.956 or ERR1203922.contigs.RAST.CDS.955 or (ERR1203922.contigs.RAST.CDS.941 or ERR1203922.contigs.RAST.CDS.958) | -
METt2r: L-methionine reversible transport via proton symport | H+ [extracellular space] + L-methionine [extracellular space] ⇌ H+ [cytosol] + L-methionine [cytosol] | several | - | - | -
MK7te: Menaquinone secretion (menaquinone 7) | Menaquinone 7 [extracellular space] → Menaquinone 7 [cytosol] | several | - | - | -
MNLpts: mannitol transport via PEP:Pyr PTS | D-Mannitol [extracellular space] + Phosphoenolpyruvate [cytosol] → D-Mannitol 1-phosphate [cytosol] + Pyruvate [cytosol] | several | - | ERR1203922.contigs.RAST.CDS.1044 and unknown genes | -
MNt2: manganese transport in via proton symport | H+ [extracellular space] + Mn2+ [extracellular space] → H+ [cytosol] + Mn2+ [cytosol] | several | - | - | -
NH4tb: Transport of Ammonium ion | Ammonium [extracellular space] ⇌ Ammonium [cytosol] | several | 3.2.1.18 | - | -
NMNP: NMN permease | NMN [extracellular space] → NMN [cytosol] | several | - | ERR1203922.contigs.RAST.CDS.928 | -
NO2t2r: nitrite transport in via proton symport, reversible | H+ [extracellular space] + Nitrite [extracellular space] ⇌ H+ [cytosol] + Nitrite [cytosol] | several | - | ERR1203922.contigs.RAST.CDS.50 or ERR1203922.contigs.RAST.CDS.959 | -
NO3t2: nitrate transport in via proton symport | H+ [extracellular space] + Nitrate [extracellular space] → H+ [cytosol] + Nitrate [cytosol] | several | - | ERR1203922.contigs.RAST.CDS.959 | -
O2t5i: O2 transport in via diffusion | O2 [extracellular space] → O2 [cytosol] | several | - | - | -
OCDCAt2: Octadecanoate transport via proton symport | H+ [extracellular space] + octadecanoate (n-C18:0) [extracellular space] → H+ [cytosol] + octadecanoate (n-C18:0) [cytosol] | several | - | - | -
PHEt2r: L-phenylalanine reversible transport via proton symport | H+ [extracellular space] + L-phenylalanine [extracellular space] ⇌ H+ [cytosol] + L-phenylalanine [cytosol] | several | - | - | -
PIabc: phosphate transport via ABC system | ATP [cytosol] + H2O [cytosol] + phosphate [extracellular space] → ADP [cytosol] + H+ [cytosol] + 2 phosphate [cytosol] | several | 3.6.3.27 | (ERR1203922.contigs.RAST.CDS.1253 or ERR1203922.contigs.RAST.CDS.1252) and ERR1203922.contigs.RAST.CDS.1250 and ERR1203922.contigs.RAST.CDS.1251 and ERR1203922.contigs.RAST.CDS.1249 | -
PIt6bi: PIt6b irreversible | H+ [extracellular space] + phosphate [extracellular space] → H+ [cytosol] + phosphate [cytosol] | several | - | ERR1203922.contigs.RAST.CDS.652 | -
PIt7ir | 3 Sodium [extracellular space] + phosphate [extracellular space] → 3 Sodium [cytosol] + phosphate [cytosol] | several | - | ERR1203922.contigs.RAST.CDS.1054 | -
PNTOabc: Pantothenate transport via ECF transporter | ATP [cytosol] + H2O [cytosol] + (R)-Pantothenate [extracellular space] → ADP [cytosol] + H+ [cytosol] + phosphate [cytosol] + (R)-Pantothenate [cytosol] | several | - | - | -
PPIt2e: Diphosphate export via proton symport | H+ [cytosol] + Diphosphate [cytosol] → H+ [extracellular space] + Diphosphate [extracellular space] | several | - | ERR1203922.contigs.RAST.CDS.652 | -
PROabc: L-proline transport via ABC system | ATP [cytosol] + H2O [cytosol] + L-proline [extracellular space] → ADP [cytosol] + H+ [cytosol] + phosphate [cytosol] + L-proline [cytosol] | several | - | ERR1203922.contigs.RAST.CDS.626 | -
PTRCabc: Putrescine-ABC transport | ATP [cytosol] + H2O [cytosol] + Putrescine [extracellular space] → ADP [cytosol] + H+ [cytosol] + phosphate [cytosol] + Putrescine [cytosol] | several | 3.6.3.31 | (ERR1203922.contigs.RAST.CDS.2526 or ERR1203922.contigs.RAST.CDS.1415) and ERR1203922.contigs.RAST.CDS.2528 and unknown gene and (ERR1203922.contigs.RAST.CDS.2527 or ERR1203922.contigs.RAST.CDS.1416) and (ERR1203922.contigs.RAST.CDS.2525 or ERR1203922.contigs.RAST.CDS.1413) and unknown genes | -
RIBFLVt2r: riboflavin transport in via proton symport reversible | H+ [extracellular space] + Riboflavin [extracellular space] ⇌ H+ [cytosol] + Riboflavin [cytosol] | several | - | ERR1203922.contigs.RAST.CDS.2329 | -
SALCpts: salicin transport via PEP:Pyr PTS | Phosphoenolpyruvate [cytosol] + Salicin [extracellular space] → Pyruvate [cytosol] + Salicin 6-phosphate [cytosol] | several | - | unknown genes and ERR1203922.contigs.RAST.CDS.1044 and unknown gene | -
SBTpts: D sorbitol transport via PEPPyr PTS | Phosphoenolpyruvate [cytosol] + D-glucitol [extracellular space] → Pyruvate [cytosol] + D-Sorbitol 6-phosphate [cytosol] | several | - | unknown genes and ERR1203922.contigs.RAST.CDS.1044 | -
SERt2r: L-serine reversible transport via proton symport | H+ [extracellular space] + L-serine [extracellular space] ⇌ H+ [cytosol] + L-serine [cytosol] | several | - | - | -
SHEMEabc: Siroheme transport via ABC system | ATP [cytosol] + H2O [cytosol] + Siroheme [extracellular space] → ADP [cytosol] + H+ [cytosol] + phosphate [cytosol] + Siroheme [cytosol] | several | - | - | -
SO4t2: sulfate transport in via proton symport | H+ [extracellular space] + sulfate [extracellular space] ⇌ H+ [cytosol] + sulfate [cytosol] | several | - | ERR1203922.contigs.RAST.CDS.3014 | -
SPMDabc: spermidine transport via ABC system | ATP [cytosol] + H2O [cytosol] + Spermidine [extracellular space] → ADP [cytosol] + H+ [cytosol] + phosphate [cytosol] + Spermidine [cytosol] | several | 3.6.3.31 | unknown gene and ERR1203922.contigs.RAST.CDS.2528 and (ERR1203922.contigs.RAST.CDS.1415 or ERR1203922.contigs.RAST.CDS.2526) and (ERR1203922.contigs.RAST.CDS.2527 or ERR1203922.contigs.RAST.CDS.1416) and unknown gene and (ERR1203922.contigs.RAST.CDS.2525 or ERR1203922.contigs.RAST.CDS.1413) and unknown gene | -
SUCCt: Succinate transport via diffusion | Succinate [cytosol] ⇌ Succinate [extracellular space] | several | - | - | -
SUCpts: sucrose transport via PEP:Pyr PTS | Phosphoenolpyruvate [cytosol] + Sucrose [extracellular space] → Pyruvate [cytosol] + Sucrose 6-phosphate [cytosol] | several | 2.7.1.69 | unknown gene and ERR1203922.contigs.RAST.CDS.2960 and ERR1203922.contigs.RAST.CDS.1044 and ERR1203922.contigs.RAST.CDS.2960 | -
THMDt2r: Thymidine Transport in via Proton Symport Reversible | H+ [extracellular space] + Thymidine [extracellular space] ⇌ H+ [cytosol] + Thymidine [cytosol] | several | - | - | -
THMt3: Thiamine Transport in via Proton Antiport | H+ [cytosol] + Thiamin [extracellular space] ⇌ H+ [extracellular space] + Thiamin [cytosol] | several | - | - | -
THRt2r: L-threonine reversible transport via proton symport | H+ [extracellular space] + L-threonine [extracellular space] ⇌ H+ [cytosol] + L-threonine [cytosol] | several | - | - | -
TREpts: trehalose transport via PEP:Pyr PTS | Phosphoenolpyruvate [cytosol] + Trehalose [extracellular space] → Pyruvate [cytosol] + alpha,alpha-Trehalose 6-phosphate [cytosol] | several | 2.7.1.69 | ERR1203922.contigs.RAST.CDS.629 and unknown gene and ERR1203922.contigs.RAST.CDS.629 and ERR1203922.contigs.RAST.CDS.1044 | -
TRPt2r: L-tryptophan reversible transport via proton symport | H+ [extracellular space] + L-tryptophan [extracellular space] ⇌ H+ [cytosol] + L-tryptophan [cytosol] | several | - | ERR1203922.contigs.RAST.CDS.1442 | -
TYRt2r: L-tyrosine reversible transport via proton symport | H+ [extracellular space] + L-tyrosine [extracellular space] ⇌ H+ [cytosol] + L-tyrosine [cytosol] | several | - | - | -
URAt2r: uracil transport in via proton symport reversible | H+ [extracellular space] + uracil [extracellular space] ⇌ H+ [cytosol] + uracil [cytosol] | several | - | ERR1203922.contigs.RAST.CDS.2299 or ERR1203922.contigs.RAST.CDS.2989 | -
VALt2r: L-valine reversible transport via proton symport | H+ [extracellular space] + L-valine [extracellular space] ⇌ H+ [cytosol] + L-valine [cytosol] | several | - | ERR1203922.contigs.RAST.CDS.442 or ERR1203922.contigs.RAST.CDS.1257 or ERR1203922.contigs.RAST.CDS.933 | -
ZNabc: zinc transport via ABC system | ATP [cytosol] + H2O [cytosol] + Zinc [extracellular space] → ADP [cytosol] + H+ [cytosol] + phosphate [cytosol] + Zinc [cytosol] | several | 3.6.3.5 | ERR1203922.contigs.RAST.CDS.3036 and unknown gene and ERR1203922.contigs.RAST.CDS.3035 | -
r2137: Major Facilitator(MFS) TCDB:2.A.1.14.6 | Chloride [extracellular space] ⇌ Chloride [cytosol] | several | - | - | -
Cuabc: Copper transport via ABC system | ATP [cytosol] + Cu2+ [extracellular space] + H2O [cytosol] → ADP [cytosol] + Cu2+ [cytosol] + H+ [cytosol] + phosphate [cytosol] | several | 3.6.3.4 | ERR1203922.contigs.RAST.CDS.623 | -
Cut1: Copper export via ATPase | ATP [cytosol] + Cu2+ [cytosol] + H2O [cytosol] → ADP [cytosol] + Cu2+ [extracellular space] + H+ [cytosol] + phosphate [cytosol] | several | 3.6.3, 3.6.3.4 | ERR1203922.contigs.RAST.CDS.623 | -
Kt1r: potassium transport via uniport reversible (facilitated diffusion) | potassium [extracellular space] ⇌ potassium [cytosol] | several | - | - | -
Kt3: potassium proton antiporter irreversible | H+ [extracellular space] + potassium [cytosol] → H+ [cytosol] + potassium [extracellular space] | several | - | ERR1203922.contigs.RAST.CDS.2604 or ERR1203922.contigs.RAST.CDS.2605 | -
MG2abc: magnesium transport via ABC system | ATP [cytosol] + H2O [cytosol] + magnesium [extracellular space] → ADP [cytosol] + H+ [cytosol] + magnesium [cytosol] + phosphate [cytosol] | several | 3.6.3.2 | - | -
MGt5: magnesium transport in/out via permease (no H+) | magnesium [cytosol] ⇌ magnesium [extracellular space] | several | - | ERR1203922.contigs.RAST.CDS.2083 or ERR1203922.contigs.RAST.CDS.124 | -
RIBABCte: D-ribose transport out via ABC system | ATP [cytosol] + H2O [cytosol] + D-ribose [cytosol] → ADP [cytosol] + H+ [cytosol] + phosphate [cytosol] + D-ribose [extracellular space] | several | - | ERR1203922.contigs.RAST.CDS.2862 and ERR1203922.contigs.RAST.CDS.2864 and ERR1203922.contigs.RAST.CDS.2863 and ERR1203922.contigs.RAST.CDS.2861 | -
RIBabc: D-ribose transport via ABC system | ATP [cytosol] + H2O [cytosol] + D-ribose [extracellular space] → ADP [cytosol] + H+ [cytosol] + phosphate [cytosol] + D-ribose [cytosol] | several | 3.6.3.17 | ERR1203922.contigs.RAST.CDS.2862 and ERR1203922.contigs.RAST.CDS.2863 and ERR1203922.contigs.RAST.CDS.2861 and ERR1203922.contigs.RAST.CDS.2864 | -